iML1515_plus_SACA (klamt-lab/SACA_calculations): sulfoquinovose degradation V
Organism: Escherichia coli str. K-12 substr. MG1655
1 reaction.
The model file names no subsystems; reactions are grouped by the subsystem or pathway that their identifiers have in BiGG, VMH, KEGG or MetaCyc, so a group may be only a fragment of its pathway.

Boundary reactions, extracellular space, leaves the system: Isethionic acid.